# Metabolic pathways - Pseudoalteromonas sp. APM04 (part 1 of 2)
KEGG pathway psad01100
Organism: Pseudoalteromonas sp. APM04 (Prokaryotes > Bacteria > other Gammaproteobacteria > Pseudoalteromonas)
Genes are placed on KEGG's reference pathway by orthology. The organism may not use every step.
Only part of this genome's gene assignments is listed here.
Class: Pathway map

Proline degradation, proline => glutamate (module M00970, complete in this genome):
1. L-Proline <=> (S)-1-Pyrroline-5-carboxylate. L-Proline + Quinone <=> (S)-1-Pyrroline-5-carboxylate + Hydroquinone (R01253, EC 1.5.5.2). Catalysed by RHH-type transcriptional regulator, proline utilization regulon repressor / proline dehydrogenase / delta 1-pyrroline-5-carboxylate dehydrogenase: putA (MTP24_12130).
2. (S)-1-Pyrroline-5-carboxylate <=> L-Glutamate 5-semialdehyde. L-Glutamate 5-semialdehyde <=> (S)-1-Pyrroline-5-carboxylate + H2O (R03314). Non-enzymatic.
3. L-Glutamate 5-semialdehyde <=> L-Glutamate. L-Glutamate 5-semialdehyde + NADP+ + H2O <=> L-Glutamate + NADPH + H+ (R13148, EC 1.2.1.88). Catalysed by RHH-type transcriptional regulator, proline utilization regulon repressor / proline dehydrogenase / delta 1-pyrroline-5-carboxylate dehydrogenase: putA.

Deoxyribonucleotide biosynthesis, ADP/GDP/CDP/UDP => dATP/dGTP/dCTP/dUTP (module M00053, partly present):
1. ADP <=> dADP. dADP + Thioredoxin disulfide + H2O <=> Thioredoxin + ADP (R02017, EC 1.17.4.1). Catalysed by ribonucleoside-diphosphate reductase alpha chain: nrdA (MTP24_07695).
2. dADP <=> dATP. ATP + dADP <=> ADP + dATP (R01137, EC 2.7.4.6). Catalysed by nucleoside-diphosphate kinase: ndk (MTP24_17355).
3. New starting compound: GDP <=> dGDP. dGDP + Thioredoxin disulfide + H2O <=> GDP + Thioredoxin (R02019, EC 1.17.4.1). Catalysed by ribonucleoside-diphosphate reductase alpha chain: nrdA.
4. dGDP <=> dGTP. ATP + dGDP <=> ADP + dGTP (R01857, EC 2.7.4.6). Catalysed by nucleoside-diphosphate kinase: ndk.
5. New starting compound: CDP <=> dCDP. dCDP + Thioredoxin disulfide + H2O <=> Thioredoxin + CDP (R02024, EC 1.17.4.1). Catalysed by ribonucleoside-diphosphate reductase alpha chain: nrdA.
6. dCDP <=> dCTP. ATP + dCDP <=> ADP + dCTP (R02326, EC 2.7.4.6). Catalysed by nucleoside-diphosphate kinase: ndk.
7. New starting compound: UDP <=> dUDP. dUDP + Thioredoxin disulfide + H2O <=> Thioredoxin + UDP (R02018, EC 1.17.4.1). Catalysed by ribonucleoside-diphosphate reductase alpha chain: nrdA.
8. dUDP <=> dUTP. ATP + dUDP <=> ADP + dUTP (R02331, EC 2.7.4.6). Catalysed by nucleoside-diphosphate kinase: ndk.

Guanine ribonucleotide biosynthesis, IMP => GDP,GTP (module M00050, partly present):
1. IMP <=> Xanthosine 5'-phosphate. Reaction R01130.
2. Xanthosine 5'-phosphate <=> GMP. ATP + Xanthosine 5'-phosphate + Ammonia <=> AMP + Diphosphate + GMP (R01230, EC 6.3.5.2). Catalysed by GMP synthase (glutamine-hydrolysing): guaA (MTP24_03650). Alternatively: ATP + Xanthosine 5'-phosphate + L-Glutamine + H2O <=> AMP + Diphosphate + GMP + L-Glutamate (R01231, EC 6.3.5.2). Catalysed by GMP synthase (glutamine-hydrolysing): guaA.
3. GMP <=> GDP. Reaction R00332.
4. GDP <=> GTP. ATP + GDP <=> ADP + GTP (R00330, EC 2.7.4.6). Catalysed by nucleoside-diphosphate kinase: ndk.

Pyrimidine ribonucleotide biosynthesis, UMP => UDP/UTP,CDP/CTP (module M00052, partly present):
1. UMP <=> UDP. ATP + UMP <=> ADP + UDP (R00158, EC 2.7.4.22). Catalysed by uridylate kinase: pyrH (MTP24_10895).
2. UDP <=> UTP. ATP + UDP <=> ADP + UTP (R00156, EC 2.7.4.6). Catalysed by nucleoside-diphosphate kinase: ndk.
3. UTP <=> CTP. Reaction R00571 or R00573.
4. CTP <=> CDP. ATP + CDP <=> ADP + CTP (R00570, EC 2.7.4.6). Catalysed by nucleoside-diphosphate kinase: ndk.

Glycine cleavage system (module M00621, partly present):
1. Glycine + Lipoylprotein <=> [Protein]-S8-aminomethyldihydrolipoyllysine + CO2. Reaction R03425.
2. [Protein]-S8-aminomethyldihydrolipoyllysine + Tetrahydrofolate <=> Dihydrolipoylprotein + 5,10-Methylenetetrahydrofolate + Ammonia (R04125, EC 2.1.2.10). Catalysed by glycine cleavage system T protein (aminomethyltransferase): gcvT (MTP24_03045).
3. Dihydrolipoylprotein <=> Lipoylprotein. Dihydrolipoylprotein + NAD+ <=> Lipoylprotein + NADH + H+ (R03815, EC 1.8.1.4). Catalysed by dihydrolipoyl dehydrogenase: lpdA (MTP24_13845).
4. From the substrate of step 2: Glycine + Tetrahydrofolate <=> Ammonia + 5,10-Methylenetetrahydrofolate. Glycine + Tetrahydrofolate + NAD+ <=> 5,10-Methylenetetrahydrofolate + Ammonia + CO2 + NADH + H+ (R01221, EC 1.4.1.27). Catalysed by dihydrolipoyl dehydrogenase: lpdA; glycine cleavage system T protein (aminomethyltransferase): gcvT; glycine cleavage system H protein: gcvH (MTP24_03050).

Further reactions:
  Acetyl-[acyl-carrier protein] + Malonyl-[acyl-carrier protein] <=> Acetoacetyl-[acp]. Acetyl-[acyl-carrier protein] + Malonyl-[acyl-carrier protein] <=> Acetoacetyl-[acp] + CO2 + Acyl-carrier protein (R04355, EC 2.3.1.179, 2.3.1.41). Catalysed by 3-oxoacyl-[acyl-carrier-protein] synthase I: fabB (MTP24_04815); 3-oxoacyl-[acyl-carrier-protein] synthase II: fabF (MTP24_09505).
  (3R)-3-Hydroxybutanoyl-[acyl-carrier protein] <=> But-2-enoyl-[acyl-carrier protein]. (3R)-3-Hydroxybutanoyl-[acyl-carrier protein] <=> But-2-enoyl-[acyl-carrier protein] + H2O (R04428, EC 4.2.1.59). Catalysed by 3-hydroxyacyl-[acyl-carrier protein] dehydratase / trans-2-decenoyl-[acyl-carrier protein] isomerase: fabA (MTP24_07995).
  Butyryl-[acp] + Malonyl-[acyl-carrier protein] <=> 3-Oxohexanoyl-[acp]. Butyryl-[acp] + Malonyl-[acyl-carrier protein] <=> 3-Oxohexanoyl-[acp] + CO2 + Acyl-carrier protein (R04952, EC 2.3.1.179, 2.3.1.41). Catalysed by 3-oxoacyl-[acyl-carrier-protein] synthase I: fabB; 3-oxoacyl-[acyl-carrier-protein] synthase II: fabF.
  (3R)-3-Hydroxyhexanoyl-[acyl-carrier protein] <=> trans-Hex-2-enoyl-[acp]. (3R)-3-Hydroxyhexanoyl-[acyl-carrier protein] <=> trans-Hex-2-enoyl-[acp] + H2O (R04954, EC 4.2.1.59). Catalysed by 3-hydroxyacyl-[acyl-carrier protein] dehydratase / trans-2-decenoyl-[acyl-carrier protein] isomerase: fabA.
  Hexanoyl-[acp] + Malonyl-[acyl-carrier protein] <=> 3-Oxooctanoyl-[acp]. Hexanoyl-[acp] + Malonyl-[acyl-carrier protein] <=> 3-Oxooctanoyl-[acp] + CO2 + Acyl-carrier protein (R04957, EC 2.3.1.179, 2.3.1.41). Catalysed by 3-oxoacyl-[acyl-carrier-protein] synthase I: fabB; 3-oxoacyl-[acyl-carrier-protein] synthase II: fabF.
  (3R)-3-Hydroxyoctanoyl-[acyl-carrier protein] <=> trans-Oct-2-enoyl-[acp]. (3R)-3-Hydroxyoctanoyl-[acyl-carrier protein] <=> trans-Oct-2-enoyl-[acp] + H2O (R04537, EC 4.2.1.59). Catalysed by 3-hydroxyacyl-[acyl-carrier protein] dehydratase / trans-2-decenoyl-[acyl-carrier protein] isomerase: fabA.
  Octanoyl-[acp] + Malonyl-[acyl-carrier protein] <=> 3-Oxodecanoyl-[acp]. Octanoyl-[acp] + Malonyl-[acyl-carrier protein] <=> 3-Oxodecanoyl-[acp] + CO2 + Acyl-carrier protein (R04960, EC 2.3.1.179, 2.3.1.41). Catalysed by 3-oxoacyl-[acyl-carrier-protein] synthase I: fabB; 3-oxoacyl-[acyl-carrier-protein] synthase II: fabF.
  (3R)-3-Hydroxydecanoyl-[acyl-carrier protein] <=> trans-Dec-2-enoyl-[acp]. (3R)-3-Hydroxydecanoyl-[acyl-carrier protein] <=> trans-Dec-2-enoyl-[acp] + H2O (R04535, EC 4.2.1.59). Catalysed by 3-hydroxyacyl-[acyl-carrier protein] dehydratase / trans-2-decenoyl-[acyl-carrier protein] isomerase: fabA.
  Decanoyl-[acp] + Malonyl-[acyl-carrier protein] <=> 3-Oxododecanoyl-[acp]. Decanoyl-[acp] + Malonyl-[acyl-carrier protein] <=> 3-Oxododecanoyl-[acp] + CO2 + Acyl-carrier protein (R04963, EC 2.3.1.179, 2.3.1.41). Catalysed by 3-oxoacyl-[acyl-carrier-protein] synthase I: fabB; 3-oxoacyl-[acyl-carrier-protein] synthase II: fabF.
  (3R)-3-Hydroxydodecanoyl-[acyl-carrier protein] <=> trans-Dodec-2-enoyl-[acp]. (3R)-3-Hydroxydodecanoyl-[acyl-carrier protein] <=> trans-Dodec-2-enoyl-[acp] + H2O (R04965, EC 4.2.1.59). Catalysed by 3-hydroxyacyl-[acyl-carrier protein] dehydratase / trans-2-decenoyl-[acyl-carrier protein] isomerase: fabA.
  Dodecanoyl-[acyl-carrier protein] + Malonyl-[acyl-carrier protein] <=> 3-Oxotetradecanoyl-[acp]. Dodecanoyl-[acyl-carrier protein] + Malonyl-[acyl-carrier protein] <=> 3-Oxotetradecanoyl-[acp] + CO2 + Acyl-carrier protein (R04726, EC 2.3.1.179, 2.3.1.41). Catalysed by 3-oxoacyl-[acyl-carrier-protein] synthase I: fabB; 3-oxoacyl-[acyl-carrier-protein] synthase II: fabF.
  (3R)-3-Hydroxytetradecanoyl-[acyl-carrier protein] <=> trans-Tetradec-2-enoyl-[acp]. (3R)-3-Hydroxytetradecanoyl-[acyl-carrier protein] <=> trans-Tetradec-2-enoyl-[acp] + H2O (R04568, EC 4.2.1.59). Catalysed by 3-hydroxyacyl-[acyl-carrier protein] dehydratase / trans-2-decenoyl-[acyl-carrier protein] isomerase: fabA.
  Tetradecanoyl-[acp] + Malonyl-[acyl-carrier protein] <=> 3-Oxohexadecanoyl-[acp]. Tetradecanoyl-[acp] + Malonyl-[acyl-carrier protein] <=> 3-Oxohexadecanoyl-[acp] + CO2 + Acyl-carrier protein (R04968, EC 2.3.1.179, 2.3.1.41). Catalysed by 3-oxoacyl-[acyl-carrier-protein] synthase I: fabB; 3-oxoacyl-[acyl-carrier-protein] synthase II: fabF.
  (3R)-3-Hydroxypalmitoyl-[acyl-carrier protein] <=> trans-Hexadec-2-enoyl-[acp]. (3R)-3-Hydroxypalmitoyl-[acyl-carrier protein] <=> trans-Hexadec-2-enoyl-[acp] + H2O (R04544, EC 4.2.1.59). Catalysed by 3-hydroxyacyl-[acyl-carrier protein] dehydratase / trans-2-decenoyl-[acyl-carrier protein] isomerase: fabA.
  Palmitoyl-CoA <=> trans-Hexadec-2-enoyl-CoA. Palmitoyl-CoA + FAD <=> trans-Hexadec-2-enoyl-CoA + FADH2 (R01279, EC 1.3.99.-). Catalysed by acyl-CoA dehydrogenase: MTP24_10285, fadE (MTP24_10415).
  Tetradecanoyl-CoA <=> trans-Tetradec-2-enoyl-CoA. Tetradecanoyl-CoA + FAD <=> trans-Tetradec-2-enoyl-CoA + FADH2 (R03990, EC 1.3.99.-). Catalysed by acyl-CoA dehydrogenase: MTP24_10285, fadE.
  Lauroyl-CoA <=> 2-trans-Dodecenoyl-CoA. Lauroyl-CoA + FAD <=> 2-trans-Dodecenoyl-CoA + FADH2 (R03857, EC 1.3.99.-). Catalysed by acyl-CoA dehydrogenase: MTP24_10285, fadE.
  Decanoyl-CoA <=> trans-Dec-2-enoyl-CoA. Decanoyl-CoA + FAD <=> trans-Dec-2-enoyl-CoA + FADH2 (R04754, EC 1.3.99.-). Catalysed by acyl-CoA dehydrogenase: MTP24_10285, fadE.
  Octanoyl-CoA <=> trans-Oct-2-enoyl-CoA. Octanoyl-CoA + FAD <=> trans-Oct-2-enoyl-CoA + FADH2 (R03777, EC 1.3.99.-). Catalysed by acyl-CoA dehydrogenase: MTP24_10285, fadE.
  Hexanoyl-CoA <=> trans-Hex-2-enoyl-CoA. Hexanoyl-CoA + FAD <=> trans-Hex-2-enoyl-CoA + FADH2 (R04751, EC 1.3.99.-). Catalysed by acyl-CoA dehydrogenase: MTP24_10285, fadE.
  Butanoyl-CoA <=> Crotonoyl-CoA. Butanoyl-CoA + FAD <=> FADH2 + Crotonoyl-CoA (R01175, EC 1.3.99.-). Catalysed by acyl-CoA dehydrogenase: MTP24_10285, fadE.
  Acetyl-CoA <=> Malonyl-CoA. ATP + Acetyl-CoA + HCO3- <=> ADP + Orthophosphate + Malonyl-CoA (R00742, EC 6.4.1.2). Catalysed by acetyl-CoA carboxylase, biotin carboxylase subunit: accC (MTP24_14545).
  Succinate <=> Fumarate. Quinone + Succinate <=> Hydroquinone + Fumarate (R02164, EC 1.3.5.1). Catalysed by succinate dehydrogenase flavoprotein subunit: sdhA (MTP24_08635); succinate dehydrogenase iron-sulfur subunit: MTP24_08630.
  Succinate <=> Succinyl-CoA. ATP + Succinate + CoA <=> ADP + Orthophosphate + Succinyl-CoA (R00405, EC 6.2.1.5). Catalysed by succinyl-CoA synthetase alpha subunit: sucD (MTP24_08610); succinyl-CoA synthetase beta subunit: sucC (MTP24_08615).
  Isocitrate <=> cis-Aconitate. Isocitrate <=> cis-Aconitate + H2O (R01900, EC 4.2.1.3). Catalysed by aconitate hydratase 2 / 2-methylisocitrate dehydratase: acnB (MTP24_14900).
  cis-Aconitate <=> Citrate. Citrate <=> cis-Aconitate + H2O (R01325, EC 4.2.1.3). Catalysed by aconitate hydratase 2 / 2-methylisocitrate dehydratase: acnB.
  D-Glyceraldehyde 3-phosphate + Glycerone phosphate <=> D-Fructose 1,6-bisphosphate. D-Fructose 1,6-bisphosphate <=> Glycerone phosphate + D-Glyceraldehyde 3-phosphate (R01068, EC 4.1.2.13). Catalysed by fructose-bisphosphate aldolase, class II: fba (MTP24_03360).
  D-Erythrose 4-phosphate + Glycerone phosphate <=> Sedoheptulose 1,7-bisphosphate. Sedoheptulose 1,7-bisphosphate <=> Glycerone phosphate + D-Erythrose 4-phosphate (R01829, EC 4.1.2.13). Catalysed by fructose-bisphosphate aldolase, class II: fba.
  L-Methionine <=> S-Adenosyl-L-methionine. Orthophosphate + Diphosphate + S-Adenosyl-L-methionine <=> ATP + L-Methionine + H2O (R00177, EC 2.5.1.6). Catalysed by S-adenosylmethionine synthetase: metK (MTP24_03740).
  5'-Methylthioadenosine <=> 5-Methylthio-D-ribose. 5'-Methylthioadenosine + H2O <=> Adenine + 5-Methylthio-D-ribose (R01401, EC 3.2.2.9). Catalysed by adenosylhomocysteine nucleosidase: mtnN (MTP24_13095).
  5'-Phosphoribosyl-N-formylglycinamide <=> 2-(Formamido)-N1-(5'-phosphoribosyl)acetamidine. ATP + 5'-Phosphoribosyl-N-formylglycinamide + L-Glutamine + H2O <=> ADP + Orthophosphate + 2-(Formamido)-N1-(5'-phosphoribosyl)acetamidine + L-Glutamate (R04463, EC 6.3.5.3). Catalysed by phosphoribosylformylglycinamidine synthase: purL (MTP24_12480).
  2-(Formamido)-N1-(5'-phosphoribosyl)acetamidine <=> Aminoimidazole ribotide. ATP + 2-(Formamido)-N1-(5'-phosphoribosyl)acetamidine <=> ADP + Orthophosphate + Aminoimidazole ribotide (R04208, EC 6.3.3.1). Catalysed by phosphoribosylformylglycinamidine cyclo-ligase: purM (MTP24_10395).
  1-(5'-Phosphoribosyl)-5-amino-4-imidazolecarboxamide <=> 1-(5'-Phosphoribosyl)-5-formamido-4-imidazolecarboxamide. 10-Formyltetrahydrofolate + 1-(5'-Phosphoribosyl)-5-amino-4-imidazolecarboxamide <=> Tetrahydrofolate + 1-(5'-Phosphoribosyl)-5-formamido-4-imidazolecarboxamide (R04560, EC 2.1.2.3). Catalysed by phosphoribosylaminoimidazolecarboxamide formyltransferase / IMP cyclohydrolase: purH (MTP24_14055).
  1-(5'-Phosphoribosyl)-5-formamido-4-imidazolecarboxamide <=> IMP. IMP + H2O <=> 1-(5'-Phosphoribosyl)-5-formamido-4-imidazolecarboxamide (R01127, EC 3.5.4.10). Catalysed by phosphoribosylaminoimidazolecarboxamide formyltransferase / IMP cyclohydrolase: purH.
  Phosphoenolpyruvate <=> Pyruvate. ATP + Pyruvate <=> ADP + Phosphoenolpyruvate (R00200, EC 2.7.1.40). Catalysed by pyruvate kinase: pyk (MTP24_07610).
  D-erythro-1-(Imidazol-4-yl)glycerol 3-phosphate <=> 3-(Imidazol-4-yl)-2-oxopropyl phosphate. D-erythro-1-(Imidazol-4-yl)glycerol 3-phosphate <=> 3-(Imidazol-4-yl)-2-oxopropyl phosphate + H2O (R03457, EC 4.2.1.19). Catalysed by imidazoleglycerol-phosphate dehydratase / histidinol-phosphatase: hisB (MTP24_16150).
  L-Histidinol phosphate <=> L-Histidinol. L-Histidinol phosphate + H2O <=> L-Histidinol + Orthophosphate (R03013, EC 3.1.3.15). Catalysed by imidazoleglycerol-phosphate dehydratase / histidinol-phosphatase: hisB.
  UDP-2,3-bis(3-hydroxytetradecanoyl)glucosamine + Lipid X <=> Lipid A disaccharide. UDP-2,3-bis(3-hydroxytetradecanoyl)glucosamine + Lipid X <=> UDP + Lipid A disaccharide (R04606, EC 2.4.1.182). Catalysed by lipid-A-disaccharide synthase: lpxB (MTP24_10810).
  Lipid A disaccharide <=> 2,3,2'3'-Tetrakis(3-hydroxytetradecanoyl)-D-glucosaminyl-1,6-beta-D-glucosamine 1,4'-bisphosphate. ATP + Lipid A disaccharide <=> ADP + 2,3,2'3'-Tetrakis(3-hydroxytetradecanoyl)-D-glucosaminyl-1,6-beta-D-glucosamine 1,4'-bisphosphate (R04657, EC 2.7.1.130). Catalysed by tetraacyldisaccharide 4'-kinase: lpxK (MTP24_08685).
  L-Glutamyl-tRNA(Glu) <=> (S)-4-Amino-5-oxopentanoate. L-Glutamyl-tRNA(Glu) + NADPH + H+ <=> (S)-4-Amino-5-oxopentanoate + tRNA(Glu) + NADP+ (R04109, EC 1.2.1.70). Catalysed by glutamyl-tRNA reductase: hemA (MTP24_05330).
  Uroporphyrinogen III <=> Coproporphyrinogen III. Uroporphyrinogen III <=> Coproporphyrinogen III + 4 CO2 (R03197, EC 4.1.1.37). Catalysed by uroporphyrinogen decarboxylase: hemE (MTP24_00710).
  Malonyl-[acp] methyl ester <=> 3-Ketoglutaryl-[acp] methyl ester. Malonyl-[acp] methyl ester + Malonyl-[acyl-carrier protein] <=> 3-Ketoglutaryl-[acp] methyl ester + CO2 + Acyl-carrier protein (R10115, EC 2.3.1.179, 2.3.1.41). Catalysed by 3-oxoacyl-[acyl-carrier-protein] synthase I: fabB; 3-oxoacyl-[acyl-carrier-protein] synthase II: fabF.
  Glutaryl-[acp] methyl ester <=> 3-Ketopimeloyl-[acp] methyl ester. Glutaryl-[acp] methyl ester + Malonyl-[acyl-carrier protein] <=> 3-Ketopimeloyl-[acp] methyl ester + CO2 + Acyl-carrier protein (R10119, EC 2.3.1.179, 2.3.1.41). Catalysed by 3-oxoacyl-[acyl-carrier-protein] synthase I: fabB; 3-oxoacyl-[acyl-carrier-protein] synthase II: fabF.
  Pimeloyl-[acyl-carrier protein] methyl ester <=> Pimeloyl-[acyl-carrier protein]. Pimeloyl-[acyl-carrier protein] methyl ester + H2O <=> Pimeloyl-[acyl-carrier protein] + Methanol (R09725, EC 3.1.1.85). Catalysed by pimeloyl-[acyl-carrier protein] methyl ester esterase: bioH (MTP24_00985).
  GTP <=> 2,5-Diamino-6-(5-phospho-D-ribosylamino)pyrimidin-4(3H)-one. GTP + 4 H2O <=> Formate + 2,5-Diamino-6-(5-phospho-D-ribosylamino)pyrimidin-4(3H)-one + 2 Orthophosphate (R00425, EC 3.5.4.25). Catalysed by 3,4-dihydroxy 2-butanone 4-phosphate synthase / GTP cyclohydrolase II: ribBA (MTP24_12600).
  D-Ribulose 5-phosphate <=> L-3,4-Dihydroxybutan-2-one 4-phosphate. D-Ribulose 5-phosphate <=> L-3,4-Dihydroxybutan-2-one 4-phosphate + Formate (R07281, EC 4.1.99.12). Catalysed by 3,4-dihydroxy 2-butanone 4-phosphate synthase / GTP cyclohydrolase II: ribBA.
  Thiamin monophosphate <=> Thiamin diphosphate. ATP + Thiamin monophosphate <=> ADP + Thiamin diphosphate (R00617, EC 2.7.4.16). Catalysed by thiamine-monophosphate kinase: thiL (MTP24_12585).
  L-Aspartate <=> 4-Phospho-L-aspartate. ATP + L-Aspartate <=> ADP + 4-Phospho-L-aspartate (R00480, EC 2.7.2.4). Catalysed by bifunctional aspartokinase / homoserine dehydrogenase 1: thrA (MTP24_12635).
  (2S,4S)-4-Hydroxy-2,3,4,5-tetrahydrodipicolinate <=> 2,3,4,5-Tetrahydrodipicolinate. 2,3,4,5-Tetrahydrodipicolinate + NAD+ + H2O <=> (2S,4S)-4-Hydroxy-2,3,4,5-tetrahydrodipicolinate + NADH + H+ (R04198, EC 1.17.1.8). Catalysed by 4-hydroxy-tetrahydrodipicolinate reductase: dapB (MTP24_06600).
  (2S,4S)-4-Hydroxy-2,3,4,5-tetrahydrodipicolinate <=> 2,3,4,5-Tetrahydrodipicolinate. 2,3,4,5-Tetrahydrodipicolinate + NADP+ + H2O <=> (2S,4S)-4-Hydroxy-2,3,4,5-tetrahydrodipicolinate + NADPH + H+ (R04199, EC 1.17.1.8). Catalysed by 4-hydroxy-tetrahydrodipicolinate reductase: dapB.
  D-Xylulose <=> D-Xylulose 5-phosphate. ATP + D-Xylulose <=> ADP + D-Xylulose 5-phosphate (R01639, EC 2.7.1.17). Catalysed by xylulokinase: xylB (MTP24_09165).
  2,3,4,5-Tetrahydrodipicolinate <=> N-Succinyl-2-L-amino-6-oxoheptanedioate. Succinyl-CoA + 2,3,4,5-Tetrahydrodipicolinate + H2O <=> CoA + N-Succinyl-2-L-amino-6-oxoheptanedioate (R04365, EC 2.3.1.117). Catalysed by 2,3,4,5-tetrahydropyridine-2,6-dicarboxylate N-succinyltransferase: dapD (MTP24_10920).
